Cardiolipin Biosynthesis CL(8:0/14:0/i-17:0/i-22:0) (SMP0230451)

Organism: Homo sapiens
Category: Metabolite Pathway / Metabolic

Description
Cardiolipin (CL) is an important component of the inner mitochondrial membrane where it constitutes about 20% of the total lipid composition. It is essential for the optimal function of numerous enzymes that are involved in mitochondrial energy metabolism (Wikipedia). Cardiolipin biosynthesis occurs mainly in the mitochondria, but there also exists an alternative synthesis route for CDP-diacylglycerol that takes place in the endoplasmic reticulum. This second route may supplement this pathway. All membrane-localized enzymes are coloured dark green in the image. First, dihydroxyacetone phosphate (or glycerone phosphate) from glycolysis is used by the cytosolic enzyme glycerol-3-phosphate dehydrogenase [NAD(+)] to synthesize sn-glycerol 3-phosphate. Second, the mitochondrial outer membrane enzyme glycerol-3-phosphate acyltransferase esterifies an acyl-group to the sn-1 position of sn-glycerol 3-phosphate to form 1-acyl-sn-glycerol 3-phosphate (lysophosphatidic acid or LPA). Third, the enzyme 1-acyl-sn-glycerol-3-phosphate acyltransferase converts LPA into phosphatidic acid (PA or 1,2-diacyl-sn-glycerol 3-phosphate) by esterifying an acyl-group to the sn-2 position of the glycerol backbone. PA is then transferred to the inner mitochondrial membrane to continue cardiolipin synthesis. Fourth, magnesium-dependent phosphatidate cytidylyltransferase catalyzes the conversion of PA into CDP-diacylglycerol. Fifth, CDP-diacylglycerol--glycerol-3-phosphate 3-phosphatidyltransferase synthesizes phosphatidylglycerophosphate (PGP). Sixth, phosphatidylglycerophosphatase and protein-tyrosine phosphatase dephosphorylates PGP to form phosphatidylglycerol (PG). Last, cardiolipin synthase catalyzes the synthesis of cardiolipin by transferring a phosphatidyl group from a second CDP-diacylglycerol to PG. It requires a divalent metal cation cofactor.

Reactions among these elements
1. Dihydroxyacetone phosphate + NADH => Glycerol 3-phosphate + NAD; catalyst: Glycerol-3-phosphate dehydrogenase [NAD(+)], cytoplasmic (GPD1)
2. Octanoyl-CoA + Glycerol 3-phosphate => Coenzyme A + LysoPA(8:0/0:0); catalyst: Glycerol-3-phosphate acyltransferase (GPAM)
3. LysoPA(8:0/0:0) + Tetradecanoyl-CoA  => Coenzyme A + PA(8:0/14:0); catalyst: 1-Acyl-sn-glycerol-3-phosphate acyltransferase epsilon

Proteins
Glycerol-3-phosphate dehydrogenase [NAD(+)], cytoplasmic (GPD1, P21695); 1-Acyl-sn-glycerol-3-phosphate acyltransferase epsilon (AGPAT5, Q9NUQ2); Phosphatidate cytidylyltransferase 2 (CDS2, O95674); CDP-diacylglycerol--glycerol-3-phosphate 3-phosphatidyltransferase, mitochondrial (PGS1, Q32NB8); Phosphatidylglycerophosphatase and protein-tyrosine phosphatase 1 (PTPMT1, Q8WUK0); Cardiolipin synthase (CRLS1, Q9UJA2); Glycerol-3-phosphate acyltransferase

Genes in the diagram
GPAM

Metabolites
CDP-DG(i-17:0/i-22:0); Coenzyme A; Cytidine monophosphate; Cytidine triphosphate; Dihydroxyacetone phosphate; Glycerol 3-phosphate; Hydrogen Ion; LysoPA(8:0/0:0); NAD; NADH; Octanoyl-CoA; PA(8:0/14:0); PG(16:0/16:0); Phosphate; Pyrophosphate; Tetradecanoyl-CoA ; Water

References
PMID 16678169, PMID 21173190, PMID 22409430, PMID 16460752, PMID 24549054, PMID 7772607, PMID 14702039, PMID 17974005